One subsystem of Roseibacterium-elongatum (paromita98/RECONSTRUCTION-OF-GENOME-SCALE-METABOLIC-MODEL), a genome-scale metabolic model of Roseicyclus elongatus: 4 reactions and 1 gene.

reaction | equation | compartment | EC | gene rule | PMID
L-Leucine:2-oxoglutarate aminotransferase | 2-Oxoglutarate + L-Leucine <=> L-Glutamate + 4MOP | cytosol | 2.6.1.42 | NZ_CP004372_1_1203467_1204297 | -
L-Valine:2-oxoglutarate aminotransferase | 2-Oxoglutarate + L-Valine <=> L-Glutamate + 3-Methyl-2-oxobutanoate | cytosol | 2.6.1.42 | NZ_CP004372_1_1203467_1204297 | -
L-Isoleucine:2-oxoglutarate aminotransferase | 2-Oxoglutarate + L-Isoleucine <=> L-Glutamate + 3MOP | cytosol | 2.6.1.42 | NZ_CP004372_1_1203467_1204297 | -
2-oxobutanoate:ferredoxin 2-oxidoreductase (CoA-propionylating) | CoA + 2-Oxobutyrate + 2 Oxidizedferredoxin => H+ + CO2 + Propionyl-CoA + 2 Reducedferredoxin | cytosol | 1.2.7.1, 1.2.7.2 | - | -

Subsystem: PWY-8184